Ehrlichia_ruminantium_str._Gardel_SEED_model (yw595/SEED): MLST
Organism: Ehrlichia ruminantium str. Gardel
3 reactions and 2 genes.

1. ATP:(d)GMP phosphotransferase, EC 2.7.4.8
   ATP + GMP <=> ADP + GDP  (cytosol)
   Genes: peg.628

2. D-Glyceraldehyde-3-phosphate ketol-isomerase, EC 5.3.1.1
   Glyceraldehyde3-phosphate <=> Glycerone-phosphate  (cytosol)
   Genes: peg.707

3. ATP:(d)GMP phosphotransferase, EC 2.7.4.8
   ATP + dGMP <=> ADP + dGDP  (cytosol)
   Genes: peg.628

Genes: peg.628, peg.707